One subsystem of Stanieria-Cyanosphaera (paromita98/RECONSTRUCTION-OF-GENOME-SCALE-METABOLIC-MODEL), a genome-scale metabolic model of Stanieria cyanosphaera: 7 reactions and 2 genes.

reaction | equation | compartment | EC | gene rule | PMID
ATP:nicotinamide-nucleotide adenylyltransferase | ATP + Nicotinamide ribonucleotide <=> PPi + NAD | cytosol | 2.7.7.18 | - | -
Nicotinamide amidohydrolase | H2O + Nicotinamide => NH3 + Niacin | cytosol | 3.5.1.19 | - | -
Nicotinate D-ribonucleotide:diphosphate phosphoribosyltransferase | PRPP + Niacin => PPi + Nicotinate ribonucleotide | cytosol | 6.3.4.21, 2.4.2.11 | NC_019748_1_4546571_4545315 | -
ATP:nicotinamide-nucleotide adenylyltransferase | ATP + Nicotinate ribonucleotide <=> PPi + Deamido-NAD | cytosol | 2.7.7.18 | - | -
deamido-NAD+:ammonia ligase (AMP-forming) | NH3 + ATP + Deamido-NAD => PPi + 2 H+ + NAD + AMP | cytosol | 6.3.5.1 | NC_019748_1_4542813_4541095 | -
Deamido-NAD+:L-glutamine amido-ligase (AMP-forming) | H2O + ATP + L-Glutamine + Deamido-NAD => PPi + 2 H+ + NAD + L-Glutamate + AMP | cytosol | 6.3.5.1 | NC_019748_1_4542813_4541095 | -
nicotinic acid mononucleotide pyrophosphorylase | H2O + ATP + PRPP + Niacin => PPi + Phosphate + H+ + ADP + Nicotinate ribonucleotide | cytosol | 6.3.4.21, 2.4.2.11 | NC_019748_1_4546571_4545315 | -

Genes: NC_019748_1_4542813_4541095, NC_019748_1_4546571_4545315

Subsystem: NAD salvage pathway V (PNC V cycle)